Rectum.out.p_ctg.gfa.seq.fa.len.linear.fa.bin.313 (ParkinsonLab/ChickenGIT_modeling): glucosylglycerol biosynthesis
Organism: an organism or community that the file does not name
8 reactions and 4 genes.

reaction | equation | compartment | EC | gene rule | PMID
sn-Glycerol-3-phosphate:NAD+ 2-oxidoreductase | H+ + NADH + Glycerone-phosphate => NAD + Glycerol-3-phosphate | cytosol | 1.1.1.94 | Rectum_out_p_ctg_gfa_seq_fa_len_linear_f_1395788_1396774 | -
sn-Glycerol-3-phosphate:NADP+ 2-oxidoreductase | H+ + NADPH + Glycerone-phosphate => NADP + Glycerol-3-phosphate | cytosol | 1.1.1.94 | Rectum_out_p_ctg_gfa_seq_fa_len_linear_f_1395788_1396774 | -
ATP:alpha-D-glucose-1-phosphate adenylyltransferase | ATP + Glucose-1-phosphate <=> PPi + ADPglucose | cytosol | 2.7.7.27 | Rectum_out_p_ctg_gfa_seq_fa_len_linear_f_733827_734954 | -
alpha-D-Glucose 1-phosphate 1,6-phosphomutase | Glucose-1-phosphate <=> D-glucose-6-phosphate | cytosol | 5.4.2.2, 2.7.5.1 | Rectum_out_p_ctg_gfa_seq_fa_len_linear_f_713370_714920 | -
D-Ribose 1,5-phosphomutase | Ribose 1-phosphate <=> ribose-5-phosphate | cytosol | 5.4.2.7, 2.7.5.6 | Rectum_out_p_ctg_gfa_seq_fa_len_linear_f_1415519_1414341 or Rectum_out_p_ctg_gfa_seq_fa_len_linear_f_713370_714920 | -
alpha-D-Hexose 1-phosphate 1,6-phosphomutase | alpha-D-Hexose 1-phosphate <=> alpha-D-Hexose 6-phosphate | cytosol | 5.4.2.2, 2.7.5.1 | Rectum_out_p_ctg_gfa_seq_fa_len_linear_f_713370_714920 | -
alpha-D-glucose 1,6-phosphomutase | Glucose-1-phosphate <=> beta-D-Glucose 6-phosphate | cytosol | 5.4.2.2, 2.7.5.1 | Rectum_out_p_ctg_gfa_seq_fa_len_linear_f_713370_714920 | -
D-Ribose 1,5-phosphomutase | Ribose 1-phosphate <=> alpha-D-Ribose 5-phosphate | cytosol | 5.4.2.7, 2.7.5.6 | Rectum_out_p_ctg_gfa_seq_fa_len_linear_f_1415519_1414341 or Rectum_out_p_ctg_gfa_seq_fa_len_linear_f_713370_714920 | -